MET transport in Acinetobacter baumannii AYE
Subsystem of abamodel (karthik1290/Metrec), a genome-scale metabolic model of Acinetobacter baumannii AYE. It holds 3 reactions.

reaction | equation | compartment | EC | gene rule | PMID
R844 | ATP -> Orthophosphate + ADP + L-Methionine | cytoplasm or cytosol | - | - | -
R843 | External proton + L-Methionine <-> | cytoplasm or cytosol | - | - | -
R845 | External proton -> L-Methionine | cytoplasm or cytosol | - | - | -